A KEGG organism pathway
Organism: Xylella fastidiosa MUL0034 (Prokaryotes > Bacteria > other Gammaproteobacteria > Xylella)
Projected from a reference pathway through KEGG orthologs, so not all of it need apply to this organism.
Only part of this genome's gene assignments is listed here.

Genes
- P303_12695: polyphosphate kinase [K00937; EC 2.7.4.1]
- P303_10880: polynucleotide phosphorylase/polyadenylase [K00962; EC 2.7.7.8]
- P303_10950: polynucleotide adenylyltransferase [K00970; EC 2.7.7.19]
- eno (P303_02275): enolase [K01689; EC 4.2.1.11]
- P303_02680: ATP-dependent DNA helicase RecQ [K03654; EC 5.6.2.4]
- P303_11605: RNA-binding protein Hfq [K03666]
- P303_12245: RNA helicase [K03732; EC 5.6.2.7]
- dnaK (P303_06565): molecular chaperone DnaK [K04043]
- groEL (P303_07445): molecular chaperone GroEL [K04077; EC 5.6.1.7]
- P303_10820: RNA helicase [K05592; EC 5.6.2.7]
- P303_12620: ribonuclease E [K08300; EC 3.1.26.12]
- P303_08485: RNA pyrophosphohydrolase [K08311; EC 3.6.1.-]
- P303_11110: RNA helicase [K11927; EC 5.6.2.7]
- P303_04255: exoribonuclease R [K12573; EC 3.1.13.1]

The pathway described above: RNA degradation - Xylella fastidiosa MUL0034
KEGG pathway xfl03018
Class: Genetic Information Processing > Folding, sorting and degradation
